Pentose phosphate pathway in an organism or community that the file does not name
Subsystem of bin78.mdl (vicru93/Community-scale-metabolic-modelling-in-AD), a genome-scale metabolic model of an organism or community that the file does not name. It holds 7 reactions and 16 genes.
The model file names no subsystems; reactions are grouped by the subsystem or pathway that their identifiers have in BiGG, VMH, KEGG or MetaCyc, so a group may be only a fragment of its pathway.

1. D-Ribulose-5-phosphate 3-epimerase, EC 5.1.3.1
   D-Ribulose5-phosphate <=> D-Xylulose5-phosphate  (cytosol)
   Genes: bin78.fa_assembly.RAST.CDS.1670 and bin78.fa_assembly.RAST.CDS.1670_mRNA

2. Sedoheptulose-7-phosphate:D-glyceraldehyde-3-phosphate glycolaldehyde transferase, EC 2.2.1.1
   Glyceraldehyde3-phosphate + Sedoheptulose7-phosphate <=> ribose-5-phosphate + D-Xylulose5-phosphate  (cytosol)
   Genes: (bin78.fa_assembly.RAST.CDS.1557 and bin78.fa_assembly.RAST.CDS.1557_mRNA) or (bin78.fa_assembly.RAST.CDS.998_mRNA and bin78.fa_assembly.RAST.CDS.998) or (bin78.fa_assembly.RAST.CDS.999_mRNA and bin78.fa_assembly.RAST.CDS.999)

3. ATP:D-ribose-5-phosphate diphosphotransferase, EC 2.7.6.1
   ATP + ribose-5-phosphate <=> AMP + H+ + PRPP  (cytosol)
   Genes: bin78.fa_assembly.RAST.CDS.354 and bin78.fa_assembly.RAST.CDS.354_mRNA

4. ATP:(R)-glycerate 2-phosphotransferase, EC 2.7.1.-, 2.7.1.165, 2.7.1.31
   ATP + Glycerate => ADP + H+ + 2-Phospho-D-glycerate  (cytosol)
   Genes: bin78.fa_assembly.RAST.CDS.1640 and bin78.fa_assembly.RAST.CDS.1640_mRNA

5. 2-deoxy-D-ribose-5-phosphate acetaldehyde-lyase (D-glyceraldehyde-3-phosphate-forming), EC 4.1.2.4
   deoxyribose-5-phosphate <=> Acetaldehyde + Glyceraldehyde3-phosphate  (cytosol)
   Genes: bin78.fa_assembly.RAST.CDS.1842 and bin78.fa_assembly.RAST.CDS.1842_mRNA

6. sedoheptulose-7-phosphate:D-glyceraldehyde-3-phosphate glyceronetransferase, EC 2.2.1.2
   Glyceraldehyde3-phosphate + Sedoheptulose7-phosphate <=> D-fructose-6-phosphate + D-Erythrose4-phosphate  (cytosol)
   Genes: bin78.fa_assembly.RAST.CDS.432 and bin78.fa_assembly.RAST.CDS.432_mRNA

7. D-ribose-5-phosphate aldose-ketose-isomerase, EC 5.3.1.6
   D-Ribulose5-phosphate => ribose-5-phosphate  (cytosol)